Nucleotide metabolism - Providencia huaxiensis
KEGG pathway prq01232
Organism: Providencia huaxiensis (Prokaryotes > Bacteria > Enterobacteria > Providencia)
Projected from a reference pathway through KEGG orthologs, so not all of it need apply to this organism.
Class: Pathway map

## Deoxyribonucleotide biosynthesis, ADP/GDP/CDP/UDP => dATP/dGTP/dCTP/dUTP (module M00053, complete in this genome)
Step 1: ADP => dADP. dADP + Thioredoxin disulfide + H2O <=> Thioredoxin + ADP (R02017, EC 1.17.4.1). Catalysed by ribonucleoside-diphosphate reductase alpha chain: nrdA (CYG50_02845), nrdE (CYG50_10650); ribonucleoside-diphosphate reductase beta chain: nrdB (CYG50_02840), nrdF (CYG50_10655).
Step 2: dADP <=> dATP. ATP + dADP <=> ADP + dATP (R01137, EC 2.7.4.6). Catalysed by nucleoside-diphosphate kinase: CYG50_02110.
Step 3: New starting compound: GDP => dGDP. dGDP + Thioredoxin disulfide + H2O <=> GDP + Thioredoxin (R02019, EC 1.17.4.1). Catalysed by ribonucleoside-diphosphate reductase alpha chain: nrdA, nrdE; ribonucleoside-diphosphate reductase beta chain: nrdB, nrdF.
Step 4: dGDP <=> dGTP. ATP + dGDP <=> ADP + dGTP (R01857, EC 2.7.4.6). Catalysed by nucleoside-diphosphate kinase: CYG50_02110.
Step 5: New starting compound: CDP => dCDP. dCDP + Thioredoxin disulfide + H2O <=> Thioredoxin + CDP (R02024, EC 1.17.4.1). Catalysed by ribonucleoside-diphosphate reductase alpha chain: nrdA, nrdE; ribonucleoside-diphosphate reductase beta chain: nrdB, nrdF.
Step 6: dCDP <=> dCTP. ATP + dCDP <=> ADP + dCTP (R02326, EC 2.7.4.6). Catalysed by nucleoside-diphosphate kinase: CYG50_02110.
Step 7: New starting compound: UDP <=> dUDP. dUDP + Thioredoxin disulfide + H2O <=> Thioredoxin + UDP (R02018, EC 1.17.4.1). Catalysed by ribonucleoside-diphosphate reductase alpha chain: nrdA, nrdE; ribonucleoside-diphosphate reductase beta chain: nrdB, nrdF.
Step 8: dUDP <=> dUTP. ATP + dUDP <=> ADP + dUTP (R02331, EC 2.7.4.6). Catalysed by nucleoside-diphosphate kinase: CYG50_02110.

## Pyrimidine deoxyribonucleotide biosynthesis, UDP => dTTP (module M00938, complete in this genome)
Step 1: UDP <=> dUDP. Reaction R02018 (nrdA, nrdE, nrdB, nrdF), as in step 7 of module M00053.
Step 2: dUDP <=> dUTP. Reaction R02331 (CYG50_02110), as in step 8 of module M00053.
Step 3: dUTP => dUMP. dUTP + H2O <=> dUMP + Diphosphate (R02100, EC 3.6.1.23). Catalysed by dUTP diphosphatase: CYG50_16430.
Step 4: dUMP => dTMP. dUMP + 5,10-Methylenetetrahydrofolate <=> Dihydrofolate + dTMP (R02101, EC 2.1.1.45). Catalysed by thymidylate synthase: CYG50_20585.
Step 5: dTMP => dTDP. ATP + dTMP <=> ADP + dTDP (R02094, EC 2.7.4.9). Catalysed by dTMP kinase: CYG50_03250.
Step 6: dTDP <=> dTTP. ATP + dTDP <=> ADP + dTTP (R02093, EC 2.7.4.6). Catalysed by nucleoside-diphosphate kinase: CYG50_02110.

## Guanine ribonucleotide biosynthesis, IMP => GDP,GTP (module M00050, complete in this genome)
Step 1: IMP => Xanthosine 5'-phosphate. IMP + NAD+ + H2O <=> Xanthosine 5'-phosphate + NADH + H+ (R01130, EC 1.1.1.205). Catalysed by IMP dehydrogenase: guaB (CYG50_04305).
Step 2: Xanthosine 5'-phosphate => GMP. ATP + Xanthosine 5'-phosphate + Ammonia <=> AMP + Diphosphate + GMP (R01230, EC 6.3.5.2). Catalysed by GMP synthase (glutamine-hydrolysing): guaA (CYG50_04310). Alternatively: ATP + Xanthosine 5'-phosphate + L-Glutamine + H2O <=> AMP + Diphosphate + GMP + L-Glutamate (R01231, EC 6.3.5.2). Catalysed by GMP synthase (glutamine-hydrolysing): guaA.
Step 3: GMP <=> GDP. ATP + GMP <=> ADP + GDP (R00332, EC 2.7.4.8). Catalysed by guanylate kinase: CYG50_14665.
Step 4: GDP <=> GTP. ATP + GDP <=> ADP + GTP (R00330, EC 2.7.4.6). Catalysed by nucleoside-diphosphate kinase: CYG50_02110.

## Pyrimidine ribonucleotide biosynthesis, UMP => UDP/UTP,CDP/CTP (module M00052, complete in this genome)
Step 1: UMP <=> UDP. ATP + UMP <=> ADP + UDP (R00158, EC 2.7.4.22). Catalysed by uridylate kinase: pyrH (CYG50_20765).
Step 2: UDP <=> UTP. ATP + UDP <=> ADP + UTP (R00156, EC 2.7.4.6). Catalysed by nucleoside-diphosphate kinase: CYG50_02110.
Step 3: UTP => CTP. ATP + UTP + Ammonia <=> ADP + Orthophosphate + CTP (R00571, EC 6.3.4.2). Catalysed by CTP synthase: pyrG (CYG50_21440). Alternatively: ATP + UTP + L-Glutamine + H2O <=> ADP + Orthophosphate + CTP + L-Glutamate (R00573, EC 6.3.4.2). Catalysed by CTP synthase: pyrG.
Step 4: CTP <=> CDP. ATP + CDP <=> ADP + CTP (R00570, EC 2.7.4.6). Catalysed by nucleoside-diphosphate kinase: CYG50_02110.

## Adenine ribonucleotide biosynthesis, IMP => ADP,ATP (module M00049, complete in this genome)
Step 1: IMP => N6-(1,2-Dicarboxyethyl)-AMP. GTP + IMP + L-Aspartate <=> GDP + Orthophosphate + N6-(1,2-Dicarboxyethyl)-AMP (R01135, EC 6.3.4.4). Catalysed by adenylosuccinate synthase: CYG50_17950.
Step 2: N6-(1,2-Dicarboxyethyl)-AMP => AMP. N6-(1,2-Dicarboxyethyl)-AMP <=> Fumarate + AMP (R01083, EC 4.3.2.2). Catalysed by adenylosuccinate lyase: purB (CYG50_03375), CYG50_15365.
Step 3: AMP <=> ADP. ATP + AMP <=> 2 ADP (R00127, EC 2.7.4.3). Catalysed by adenylate kinase: CYG50_21525.
Step 4: ADP <=> ATP. ATP + NDP <=> ADP + Nucleoside triphosphate (R00331, EC 2.7.4.6). Catalysed by nucleoside-diphosphate kinase: CYG50_02110.

## Adenine ribonucleotide degradation, AMP => Urate (module M00958, partly present)
Step 1: AMP => IMP. Reaction R00181. No gene is listed for this step.
Step 2: IMP => Inosine. IMP + H2O <=> Inosine + Orthophosphate (R01126, EC 3.1.3.5). Catalysed by 5'-nucleotidase: CYG50_03295; 5'/3'-nucleotidase: surE (CYG50_20145), surE (CYG50_21050); 5'-nucleotidase / UDP-sugar diphosphatase: CYG50_21585.
Step 3: From the substrate of step 1: AMP => Adenosine. AMP + H2O <=> Adenosine + Orthophosphate (R00183, EC 3.1.3.5). Catalysed by 5'-nucleotidase: CYG50_03295; 5'/3'-nucleotidase: surE; 5'-nucleotidase / UDP-sugar diphosphatase: CYG50_21585.
Step 4: Adenosine => Inosine. Adenosine + H2O <=> Inosine + Ammonia (R01560, EC 3.5.4.4). Catalysed by adenosine deaminase: CYG50_05045, add (CYG50_09140); purine-nucleoside/S-methyl-5'-thioadenosine phosphorylase / adenosine deaminase: pgeF (CYG50_10770).
Step 5: Inosine <=> Hypoxanthine. Inosine + Orthophosphate <=> Hypoxanthine + alpha-D-Ribose 1-phosphate (R01863, EC 2.4.2.1). Catalysed by purine-nucleoside phosphorylase: CYG50_16375; purine-nucleoside phosphorylase: deoD (CYG50_12515); purine-nucleoside/S-methyl-5'-thioadenosine phosphorylase / adenosine deaminase: pgeF.
Step 6: Hypoxanthine => Xanthine. Reaction R01768 or R01769. No gene is listed for this step.
Step 7: Xanthine => Urate. Reaction R02103 or R02107. No gene is listed for this step.

## Guanine ribonucleotide degradation, GMP => Urate (module M00959, partly present)
Step 1: GMP => Guanosine. GMP + H2O <=> Guanosine + Orthophosphate (R01227, EC 3.1.3.5). Catalysed by 5'-nucleotidase: CYG50_03295; 5'/3'-nucleotidase: surE; 5'-nucleotidase / UDP-sugar diphosphatase: CYG50_21585.
Step 2: Guanosine <=> Guanine. Guanosine + Orthophosphate <=> Guanine + alpha-D-Ribose 1-phosphate (R02147, EC 2.4.2.1). Catalysed by purine-nucleoside phosphorylase: CYG50_16375; purine-nucleoside phosphorylase: deoD; purine-nucleoside/S-methyl-5'-thioadenosine phosphorylase / adenosine deaminase: pgeF.
Step 3: Guanine => Xanthine. Guanine + H2O <=> Xanthine + Ammonia (R01676, EC 3.5.4.3). Catalysed by guanine deaminase: CYG50_11640.
Step 4: Xanthine => Urate. Reaction R02103 or R02107. No gene is listed for this step.

## Further reactions
  AMP => Adenine. AMP + H2O <=> Adenine + D-Ribose 5-phosphate (R00182, EC 3.2.2.4). Catalysed by AMP nucleosidase: CYG50_05660; pyrimidine/purine-5'-nucleotide nucleosidase: CYG50_20700.
  Adenine <=> AMP. AMP + Diphosphate <=> Adenine + 5-Phospho-alpha-D-ribose 1-diphosphate (R00190, EC 2.4.2.7). Catalysed by adenine phosphoribosyltransferase: CYG50_21500.
  Adenine => Hypoxanthine. Adenine + H2O <=> Hypoxanthine + Ammonia (R01244, EC 3.5.4.2). Catalysed by adenine deaminase: CYG50_21165.
  Hypoxanthine => IMP. IMP + Diphosphate <=> Hypoxanthine + 5-Phospho-alpha-D-ribose 1-diphosphate (R01132, EC 2.4.2.8). Catalysed by hypoxanthine phosphoribosyltransferase: hpt (CYG50_21335).
  dGTP => Deoxyguanosine. dGTP + H2O <=> Deoxyguanosine + Triphosphate (R01856, EC 3.1.5.1). Catalysed by dGTPase: CYG50_21420.
  dGMP => Deoxyguanosine. dGMP + H2O <=> Deoxyguanosine + Orthophosphate (R01968, EC 3.1.3.5, 3.1.3.89). Catalysed by 5'-nucleotidase: CYG50_03295; 5'/3'-nucleotidase: surE; 5'-deoxynucleotidase: CYG50_02685; 5'-nucleotidase / UDP-sugar diphosphatase: CYG50_21585.
  Deoxyguanosine <=> Guanine. Deoxyguanosine + Orthophosphate <=> Guanine + 2-Deoxy-D-ribose 1-phosphate (R01969, EC 2.4.2.1). Catalysed by purine-nucleoside phosphorylase: CYG50_16375; purine-nucleoside phosphorylase: deoD.
  Guanine => GMP. GMP + Diphosphate <=> Guanine + 5-Phospho-alpha-D-ribose 1-diphosphate (R01229, EC 2.4.2.22, 2.4.2.8). Catalysed by hypoxanthine phosphoribosyltransferase: hpt; xanthine phosphoribosyltransferase: CYG50_10940.
  dGMP <=> dGDP. ATP + dGMP <=> ADP + dGDP (R02090, EC 2.7.4.8). Catalysed by guanylate kinase: CYG50_14665.
  CMP => Cytosine. CMP + H2O <=> Cytosine + D-Ribose 5-phosphate (R00510, EC 3.2.2.10). Catalysed by pyrimidine/purine-5'-nucleotide nucleosidase: CYG50_20700.
  Cytosine => Uracil. Cytosine + H2O <=> Uracil + Ammonia (R00974, EC 3.5.4.1). Catalysed by cytosine/creatinine deaminase: CYG50_22070.
  Uracil => UMP. UMP + Diphosphate <=> Uracil + 5-Phospho-alpha-D-ribose 1-diphosphate (R00966, EC 2.4.2.9). Catalysed by uracil phosphoribosyltransferase: CYG50_03905.
  UMP => Uridine. UMP + H2O <=> Uridine + Orthophosphate (R00963, EC 3.1.3.5). Catalysed by 5'-nucleotidase: CYG50_03295; 5'/3'-nucleotidase: surE; 5'-nucleotidase / UDP-sugar diphosphatase: CYG50_21585.
  Uridine => UMP. ATP + Uridine <=> ADP + UMP (R00964, EC 2.7.1.48). Catalysed by uridine kinase: CYG50_09855.
  UMP => Uracil. UMP + H2O <=> Uracil + D-Ribose 5-phosphate (R12955, EC 3.2.2.10). Catalysed by pyrimidine/purine-5'-nucleotide nucleosidase: CYG50_20700.
  Uridine => UMP. GTP + Uridine <=> GDP + UMP (R00968, EC 2.7.1.48). Catalysed by uridine kinase: CYG50_09855.
  Uridine => Uracil. Uridine + H2O <=> Uracil + D-Ribose (R01080, EC 3.2.2.3). Catalysed by inosine/uridine nucleosidase: CYG50_13085, CYG50_13410.
  Uridine <=> Uracil. Uridine + Orthophosphate <=> Uracil + alpha-D-Ribose 1-phosphate (R01876, EC 2.4.2.3). Catalysed by uridine phosphorylase: CYG50_13230.
  CMP => Cytidine. CMP + H2O <=> Cytidine + Orthophosphate (R00511, EC 3.1.3.5). Catalysed by 5'-nucleotidase: CYG50_03295; 5'/3'-nucleotidase: surE; 5'-nucleotidase / UDP-sugar diphosphatase: CYG50_21585.
  Cytidine => CMP. ATP + Cytidine <=> ADP + CMP (R00513, EC 2.7.1.48). Catalysed by uridine kinase: CYG50_09855.
  CMP <=> CDP. ATP + CMP <=> ADP + CDP (R00512, EC 2.7.4.25). Catalysed by CMP/dCMP kinase: CYG50_09420.
  Cytidine => CMP. GTP + Cytidine <=> GDP + CMP (R00517, EC 2.7.1.48). Catalysed by uridine kinase: CYG50_09855.
  Cytidine => Uridine. Cytidine + H2O <=> Uridine + Ammonia (R01878, EC 3.5.4.5). Catalysed by cytidine deaminase: CYG50_05600, cdd (CYG50_09890).
  dUMP => dUDP. ATP + dUMP <=> ADP + dUDP (R02098, EC 2.7.4.9). Catalysed by dTMP kinase: CYG50_03250.
  dUMP => Deoxyuridine. dUMP + H2O <=> Deoxyuridine + Orthophosphate (R02102, EC 3.1.3.5, 3.1.3.89). Catalysed by 5'-nucleotidase: CYG50_03295; 5'/3'-nucleotidase: surE; 5'-deoxynucleotidase: CYG50_02685; 5'-nucleotidase / UDP-sugar diphosphatase: CYG50_21585.
  Deoxyuridine => dUMP. ATP + Deoxyuridine <=> ADP + dUMP (R02099, EC 2.7.1.21). Catalysed by thymidine kinase: CYG50_04740.
  dCMP => Deoxycytidine. dCMP + H2O <=> Deoxycytidine + Orthophosphate (R01664, EC 3.1.3.5, 3.1.3.89). Catalysed by 5'-nucleotidase: CYG50_03295; 5'/3'-nucleotidase: surE; 5'-deoxynucleotidase: CYG50_02685; 5'-nucleotidase / UDP-sugar diphosphatase: CYG50_21585.
  dCMP <=> dCDP. ATP + dCMP <=> ADP + dCDP (R01665, EC 2.7.4.25). Catalysed by CMP/dCMP kinase: CYG50_09420.
  Deoxycytidine => Deoxyuridine. Deoxycytidine + H2O <=> Deoxyuridine + Ammonia (R02485, EC 3.5.4.5). Catalysed by cytidine deaminase: CYG50_05600, cdd.
  dCTP => dUTP. dCTP + H2O <=> dUTP + Ammonia (R02325, EC 3.5.4.13). Catalysed by dCTP deaminase: CYG50_09850.
  dTMP => Thymidine. dTMP + H2O <=> Thymidine + Orthophosphate (R01569, EC 3.1.3.5, 3.1.3.89). Catalysed by 5'-nucleotidase: CYG50_03295; 5'/3'-nucleotidase: surE; 5'-deoxynucleotidase: CYG50_02685; 5'-nucleotidase / UDP-sugar diphosphatase: CYG50_21585.
  Thymidine => dTMP. ATP + Thymidine <=> ADP + dTMP (R01567, EC 2.7.1.21). Catalysed by thymidine kinase: CYG50_04740.
  dTMP => Thymine. dTMP + H2O <=> Thymine + 2-Deoxy-D-ribose 1-phosphate (R12956, EC 3.2.2.10). Catalysed by pyrimidine/purine-5'-nucleotide nucleosidase: CYG50_20700.
  Thymidine <=> Thymine. Thymidine + Orthophosphate <=> Thymine + 2-Deoxy-D-ribose 1-phosphate (R01570, EC 2.4.2.4). Catalysed by thymidine phosphorylase: deoA (CYG50_12525).
  dTTP => dTMP. dTTP + H2O <=> dTMP + Diphosphate (R11323, EC 3.6.1.9, 3.6.1.-). Catalysed by nucleoside triphosphate diphosphatase: mazG (CYG50_21435); nucleoside triphosphate pyrophosphatase: CYG50_19760.
  Inosine <=> IMP. ATP + Inosine <=> ADP + IMP (R01131, EC 2.7.1.73). Catalysed by inosine kinase: CYG50_21540.
  Inosine => Hypoxanthine. Inosine + H2O <=> Hypoxanthine + D-Ribose (R01770, EC 3.2.2.2). Catalysed by inosine/uridine nucleosidase: CYG50_13085, CYG50_13410.
  Adenosine <=> Adenine. Adenosine + Orthophosphate <=> Adenine + alpha-D-Ribose 1-phosphate (R01561, EC 2.4.2.1). Catalysed by purine-nucleoside phosphorylase: CYG50_16375; purine-nucleoside phosphorylase: deoD; purine-nucleoside/S-methyl-5'-thioadenosine phosphorylase / adenosine deaminase: pgeF.
  Xanthine => Xanthosine 5'-phosphate. Xanthosine 5'-phosphate + Diphosphate <=> Xanthine + 5-Phospho-alpha-D-ribose 1-diphosphate (R02142, EC 2.4.2.22, 2.4.2.8). Catalysed by hypoxanthine phosphoribosyltransferase: hpt; xanthine phosphoribosyltransferase: CYG50_10940.
  Xanthosine 5'-phosphate => Xanthosine. Xanthosine 5'-phosphate + H2O <=> Xanthosine + Orthophosphate (R02719, EC 3.1.3.5). Catalysed by 5'-nucleotidase: CYG50_03295; 5'/3'-nucleotidase: surE; 5'-nucleotidase / UDP-sugar diphosphatase: CYG50_21585.
  Xanthosine <=> Xanthine. Xanthosine + Orthophosphate <=> Xanthine + alpha-D-Ribose 1-phosphate (R02297, EC 2.4.2.1). Catalysed by purine-nucleoside phosphorylase: CYG50_16375; purine-nucleoside phosphorylase: deoD.
  ATP => AMP. ATP + H2O <=> AMP + Diphosphate (R00087, EC 3.6.1.9). Catalysed by nucleoside triphosphate diphosphatase: mazG.
  ATP => dATP. ATP + Formate <=> dATP + CO2 + H2O (R11634, EC 1.1.98.6). Catalysed by ribonucleoside-triphosphate reductase (formate): nrdD (CYG50_18330).
  GTP => GMP. GTP + H2O <=> GMP + Diphosphate (R00426, EC 3.6.1.9). Catalysed by nucleoside triphosphate diphosphatase: mazG.
  GTP => dGTP. GTP + Formate <=> dGTP + CO2 + H2O (R11633, EC 1.1.98.6). Catalysed by ribonucleoside-triphosphate reductase (formate): nrdD.
  UTP => UMP. UTP + H2O <=> UMP + Diphosphate (R00662, EC 3.6.1.9, 3.6.1.-). Catalysed by nucleoside triphosphate diphosphatase: mazG; nucleoside triphosphate pyrophosphatase: CYG50_19760.
  UTP => dUTP. UTP + Formate <=> dUTP + CO2 + H2O (R11635, EC 1.1.98.6). Catalysed by ribonucleoside-triphosphate reductase (formate): nrdD.
  CTP => CMP. CTP + H2O <=> CMP + Diphosphate (R00515, EC 3.6.1.9, 3.6.1.-). Catalysed by nucleoside triphosphate diphosphatase: mazG; nucleoside triphosphate pyrophosphatase: CYG50_19760.
  CTP => dCTP. CTP + Formate <=> dCTP + CO2 + H2O (R11636, EC 1.1.98.6). Catalysed by ribonucleoside-triphosphate reductase (formate): nrdD.
  Guanosine <=> GMP. ATP + Guanosine <=> ADP + GMP (R01228, EC 2.7.1.73). Catalysed by inosine kinase: CYG50_21540.
  XTP => Xanthosine 5'-phosphate. XTP + H2O <=> Xanthosine 5'-phosphate + Diphosphate (R02720, EC 3.6.1.66). Catalysed by XTP/dITP diphosphohydrolase: rdgB (CYG50_11090).
  dIDP <=> dITP. ATP + dIDP <=> ADP + dITP (R03530, EC 2.7.4.6). Catalysed by nucleoside-diphosphate kinase: CYG50_02110.
  dITP => 2'-Deoxyinosine 5'-phosphate. dITP + H2O <=> 2'-Deoxyinosine 5'-phosphate + Diphosphate (R03531, EC 3.6.1.66). Catalysed by XTP/dITP diphosphohydrolase: rdgB.
  2'-Deoxyinosine 5'-phosphate => Deoxyinosine. 2'-Deoxyinosine 5'-phosphate + H2O <=> Deoxyinosine + Orthophosphate (R12958, EC 3.1.3.5, 3.1.3.89). Catalysed by 5'-nucleotidase: CYG50_03295; 5'/3'-nucleotidase: surE; 5'-deoxynucleotidase: CYG50_02685; 5'-nucleotidase / UDP-sugar diphosphatase: CYG50_21585.
  Deoxyinosine <=> Hypoxanthine. Deoxyinosine + Orthophosphate <=> Hypoxanthine + 2-Deoxy-D-ribose 1-phosphate (R02748, EC 2.4.2.1). Catalysed by purine-nucleoside phosphorylase: CYG50_16375; purine-nucleoside phosphorylase: deoD.
  XTP => XDP. XTP + H2O <=> XDP + Orthophosphate (R12589, EC 3.6.1.73). Catalysed by inosine/xanthosine triphosphatase: yjjX (CYG50_12415).
  ITP => IDP. ITP + H2O <=> IDP + Orthophosphate (R00719, EC 3.6.1.73). Catalysed by inosine/xanthosine triphosphatase: yjjX.
  IDP <=> ITP. ATP + IDP <=> ADP + ITP (R00722, EC 2.7.4.6). Catalysed by nucleoside-diphosphate kinase: CYG50_02110.
  dAMP <=> dADP. ATP + dAMP <=> ADP + dADP (R01547, EC 2.7.4.3). Catalysed by adenylate kinase: CYG50_21525.
  dAMP => Deoxyadenosine. dAMP + H2O <=> Deoxyadenosine + Orthophosphate (R02088, EC 3.1.3.5, 3.1.3.89). Catalysed by 5'-nucleotidase: CYG50_03295; 5'/3'-nucleotidase: surE; 5'-deoxynucleotidase: CYG50_02685; 5'-nucleotidase / UDP-sugar diphosphatase: CYG50_21585.
  Deoxyadenosine => Deoxyinosine. Deoxyadenosine + H2O <=> Deoxyinosine + Ammonia (R02556, EC 3.5.4.4). Catalysed by adenosine deaminase: CYG50_05045, add.
  Deoxyadenosine <=> Adenine. Deoxyadenosine + Orthophosphate <=> Adenine + 2-Deoxy-D-ribose 1-phosphate (R02557, EC 2.4.2.1). Catalysed by purine-nucleoside phosphorylase: CYG50_16375; purine-nucleoside phosphorylase: deoD.

## Modules complete in this genome
  Adenine ribonucleotide biosynthesis, IMP => ADP,ATP (M00049)
  Guanine ribonucleotide biosynthesis, IMP => GDP,GTP (M00050)
  Pyrimidine ribonucleotide biosynthesis, UMP => UDP/UTP,CDP/CTP (M00052)
  Deoxyribonucleotide biosynthesis, ADP/GDP/CDP/UDP => dATP/dGTP/dCTP/dUTP (M00053)
  Pyrimidine deoxyribonucleotide biosynthesis, UDP => dTTP (M00938)
